# Biosynthesis of cofactors - Haloarcula marismortui ATCC 43049
KEGG pathway hma01240
Organism: Haloarcula marismortui ATCC 43049 (Prokaryotes > Archaea > Methanobacteriota > Haloarcula)
Genes are placed on KEGG's reference pathway by orthology. The organism may not use every step.
Class: Pathway map

Coenzyme A biosynthesis, archaea, 2-oxoisovalerate => 4-phosphopantoate => CoA (module M00914, complete in this genome):
Step 1: 3-Methyl-2-oxobutanoic acid => 2-Dehydropantoate. 5,10-Methylenetetrahydrofolate + 3-Methyl-2-oxobutanoic acid + H2O <=> Tetrahydrofolate + 2-Dehydropantoate (R01226, EC 2.1.2.11). Catalysed by 3-methyl-2-oxobutanoate hydroxymethyltransferase: panB (rrnAC0878).
Step 2: 2-Dehydropantoate => (R)-Pantoate. (R)-Pantoate + NADP+ <=> 2-Dehydropantoate + NADPH + H+ (R02472, EC 1.1.1.169). Catalysed by 2-dehydropantoate 2-reductase: panE (rrnAC3068).
Step 3: (R)-Pantoate => (R)-4-Phosphopantoate. ATP + (R)-Pantoate <=> ADP + (R)-4-Phosphopantoate (R09378, EC 2.7.1.169). Catalysed by pantoate kinase: rrnAC1672.
Step 4: (R)-4-Phosphopantoate => D-4'-Phosphopantothenate. ATP + (R)-4-Phosphopantoate + beta-Alanine <=> AMP + Diphosphate + D-4'-Phosphopantothenate (R09379, EC 6.3.2.36). Catalysed by 4-phosphopantoate---beta-alanine ligase: rrnAC1793.
Step 5: D-4'-Phosphopantothenate => (R)-4'-Phosphopantothenoyl-L-cysteine. CTP + D-4'-Phosphopantothenate + L-Cysteine <=> CMP + Diphosphate + (R)-4'-Phosphopantothenoyl-L-cysteine (R04231, EC 6.3.2.5). Catalysed by phosphopantothenoylcysteine decarboxylase / phosphopantothenate---cysteine ligase: dfp (rrnAC3539).
Step 6: (R)-4'-Phosphopantothenoyl-L-cysteine => Pantetheine 4'-phosphate. (R)-4'-Phosphopantothenoyl-L-cysteine <=> Pantetheine 4'-phosphate + CO2 (R03269, EC 4.1.1.36). Catalysed by phosphopantothenoylcysteine decarboxylase / phosphopantothenate---cysteine ligase: dfp.
Step 7: Pantetheine 4'-phosphate => Dephospho-CoA. ATP + Pantetheine 4'-phosphate <=> Diphosphate + Dephospho-CoA (R03035, EC 2.7.7.3). Catalysed by pantetheine-phosphate adenylyltransferase: coaD2 (rrnAC0868), coaD1 (rrnAC2278).
Step 8: Dephospho-CoA => CoA. GTP + Dephospho-CoA <=> GDP + CoA (R12608, EC 2.7.1.237). Catalysed by GTP-dependent dephospho-CoA kinase: rrnAC2831.

De novo pyrimidine biosynthesis, glutamine (+ PRPP) => UMP (module M00051, complete in this genome):
Step 1: L-Glutamine => Carbamoyl phosphate. 2 ATP + L-Glutamine + HCO3- + H2O <=> 2 ADP + Orthophosphate + L-Glutamate + Carbamoyl phosphate (R00575, EC 6.3.5.5). Catalysed by carbamoyl-phosphate synthase large subunit: carB (rrnAC3360); carbamoyl-phosphate synthase small subunit: carA (rrnAC3363).
Step 2: Carbamoyl phosphate => N-Carbamoyl-L-aspartate. Carbamoyl phosphate + L-Aspartate <=> Orthophosphate + N-Carbamoyl-L-aspartate (R01397, EC 2.1.3.2). Catalysed by aspartate carbamoyltransferase catalytic subunit: pyrB (rrnAC1225); aspartate carbamoyltransferase regulatory subunit: pyrI (rrnAC1224).
Step 3: N-Carbamoyl-L-aspartate => (S)-Dihydroorotate. (S)-Dihydroorotate + H2O <=> N-Carbamoyl-L-aspartate (R01993, EC 3.5.2.3). Catalysed by dihydroorotase: pyrC (pNG7258), pyrC (rrnAC2232).
Step 4: (S)-Dihydroorotate => Orotate. (S)-Dihydroorotate + Quinone <=> Orotate + Hydroquinone (R01868, EC 1.3.5.2). Catalysed by dihydroorotate dehydrogenase: pyrD (rrnAC2969).
Step 5: Orotate + 5-Phospho-alpha-D-ribose 1-diphosphate => Orotidine 5'-phosphate. Orotidine 5'-phosphate + Diphosphate <=> Orotate + 5-Phospho-alpha-D-ribose 1-diphosphate (R01870, EC 2.4.2.10). Catalysed by orotate phosphoribosyltransferase: pyrE1 (rrnAC2521), ort (rrnAC2670).
Step 6: Orotidine 5'-phosphate => UMP. Orotidine 5'-phosphate <=> UMP + CO2 (R00965, EC 4.1.1.23). Catalysed by orotidine-5'-phosphate decarboxylase: pyrF (rrnAC1515).

F420 biosynthesis, archaea (module M00378, complete in this genome):
Step 1: 5-Amino-6-(1-D-ribitylamino)uracil => 5-Amino-5-(4-hydroxybenzyl)-6-(D-ribitylimino)-5,6-dihydrouracil. 5-Amino-6-(1-D-ribitylamino)uracil + L-Tyrosine + S-Adenosyl-L-methionine <=> 5-Amino-5-(4-hydroxybenzyl)-6-(D-ribitylimino)-5,6-dihydrouracil + Iminoglycine + L-Methionine + 5'-Deoxyadenosine (R12161, EC 2.5.1.147). Catalysed by 5-amino-6-(D-ribitylamino)uracil---L-tyrosine 4-hydroxyphenyl transferase: rrnAC3278.
Step 2: 5-Amino-5-(4-hydroxybenzyl)-6-(D-ribitylimino)-5,6-dihydrouracil => 7,8-Didemethyl-8-hydroxy-5-deazariboflavin. 5-Amino-5-(4-hydroxybenzyl)-6-(D-ribitylimino)-5,6-dihydrouracil + S-Adenosyl-L-methionine <=> 7,8-Didemethyl-8-hydroxy-5-deazariboflavin + Ammonia + L-Methionine + 5'-Deoxyadenosine (R12162, EC 4.3.1.32). Catalysed by 7,8-didemethyl-8-hydroxy-5-deazariboflavin synthase: rrnAC3279.
Step 3: New starting compound: (2S)-2-Phospholactate => (2S)-Lactyl-2-diphospho-5'-guanosine. (2S)-2-Phospholactate + GTP <=> (2S)-Lactyl-2-diphospho-5'-guanosine + Diphosphate (R09397, EC 2.7.7.68). Catalysed by 2-phospho-L-lactate/phosphoenolpyruvate guanylyltransferase: rrnAC3282.
Step 4: (2S)-Lactyl-2-diphospho-5'-guanosine + 7,8-Didemethyl-8-hydroxy-5-deazariboflavin => Coenzyme F420-0. 7,8-Didemethyl-8-hydroxy-5-deazariboflavin + (2S)-Lactyl-2-diphospho-5'-guanosine <=> Coenzyme F420-0 + GMP (R09398, EC 2.7.8.28). Catalysed by LPPG:FO 2-phospho-L-lactate transferase: rrnAC0051.
Step 5: Coenzyme F420-0 => Coenzyme F420-1. Coenzyme F420-0 + GTP + L-Glutamate <=> Coenzyme F420-1 + GDP + Orthophosphate (R09399, EC 6.3.2.31). Catalysed by coenzyme F420-0:L-glutamate ligase / coenzyme F420-1:gamma-L-glutamate ligase: rrnAC2436.
Step 6: Coenzyme F420-1 => Coenzyme F420. Coenzyme F420-1 + GTP + L-Glutamate <=> Coenzyme F420 + GDP + Orthophosphate (R09400, EC 6.3.2.34). Catalysed by coenzyme F420-0:L-glutamate ligase / coenzyme F420-1:gamma-L-glutamate ligase: rrnAC2436.

Pyrimidine ribonucleotide biosynthesis, UMP => UDP/UTP,CDP/CTP (module M00052, complete in this genome):
Step 1: UMP <=> UDP. ATP + UMP <=> ADP + UDP (R00158, EC 2.7.4.22). Catalysed by uridylate kinase: pyrH (rrnAC3174).
Step 2: UDP <=> UTP. ATP + UDP <=> ADP + UTP (R00156, EC 2.7.4.6). Catalysed by nucleoside-diphosphate kinase: ndk (rrnAC0106).
Step 3: UTP => CTP. ATP + UTP + Ammonia <=> ADP + Orthophosphate + CTP (R00571, EC 6.3.4.2). Catalysed by CTP synthase: pyrG (rrnAC3471). Alternatively: ATP + UTP + L-Glutamine + H2O <=> ADP + Orthophosphate + CTP + L-Glutamate (R00573, EC 6.3.4.2). Catalysed by CTP synthase: pyrG.
Step 4: CTP <=> CDP. ATP + CDP <=> ADP + CTP (R00570, EC 2.7.4.6). Catalysed by nucleoside-diphosphate kinase: ndk.

Molybdenum cofactor biosynthesis, GTP => molybdenum cofactor (module M00880, complete in this genome):
Step 1: GTP => (8S)-3',8-Cyclo-7,8-dihydroguanosine 5'-triphosphate. GTP + S-Adenosyl-L-methionine + Reduced acceptor <=> (8S)-3',8-Cyclo-7,8-dihydroguanosine 5'-triphosphate + 5'-Deoxyadenosine + L-Methionine + Acceptor (R09394, EC 4.1.99.22). Catalysed by GTP 3',8-cyclase: moaA (rrnAC1314).
Step 2: (8S)-3',8-Cyclo-7,8-dihydroguanosine 5'-triphosphate => Precursor Z. (8S)-3',8-Cyclo-7,8-dihydroguanosine 5'-triphosphate + H2O <=> Precursor Z + Diphosphate (R11372, EC 4.6.1.17). Catalysed by cyclic pyranopterin monophosphate synthase: moaC (rrnAC1187).
Step 3: Precursor Z => Molybdopterin. Precursor Z + 2 Thiocarboxy-[sulfur-carrier protein] <=> Molybdopterin + 2 Sulfur-carrier protein (R09395, EC 2.8.1.12). Catalysed by molybdopterin synthase catalytic subunit: moaE (rrnAC1186).
Step 4: Molybdopterin => Adenylated molybdopterin. ATP + Molybdopterin <=> Diphosphate + Adenylated molybdopterin (R09726, EC 2.7.7.75). Catalysed by molybdopterin adenylyltransferase: moaB1 (rrnAC1188), moaB2 (rrnAC3480).
Step 5: Adenylated molybdopterin => Molybdoenzyme molybdenum cofactor. Adenylated molybdopterin + Molybdate <=> Molybdoenzyme molybdenum cofactor + AMP + H2O (R09735, EC 2.10.1.1). Catalysed by molybdopterin molybdotransferase: moeA2 (rrnAC1298), moeA3 (rrnAC1299).

Thiamine biosynthesis, archaea, AIR (+ NAD+) => TMP/TPP (module M00896, complete in this genome):
Step 1: Glycine + NAD+ => ADP-5-ethyl-4-methylthiazole-2-carboxylate. NAD+ + Glycine + Hydrogen sulfide <=> Nicotinamide + ADP-5-ethyl-4-methylthiazole-2-carboxylate + 3 H2O (R12026, EC 2.4.2.59). Catalysed by sulfide-dependent adenosine diphosphate thiazole synthase: thi1 (rrnAC1782).
Step 2: ADP-5-ethyl-4-methylthiazole-2-carboxylate => 2-(2-Carboxy-4-methylthiazol-5-yl)ethyl phosphate. Reaction R10711. No gene is listed for this step.
Step 3: New starting compound: Aminoimidazole ribotide => 4-Amino-2-methyl-5-(phosphooxymethyl)pyrimidine. Aminoimidazole ribotide + S-Adenosyl-L-methionine <=> 4-Amino-2-methyl-5-(phosphooxymethyl)pyrimidine + 5'-Deoxyadenosine + L-Methionine + Formate + CO (R03472, EC 4.1.99.17). Catalysed by phosphomethylpyrimidine synthase: thiC (rrnAC1182).
Step 4: 4-Amino-2-methyl-5-(phosphooxymethyl)pyrimidine => 4-Amino-5-hydroxymethyl-2-methylpyrimidine diphosphate. ATP + 4-Amino-2-methyl-5-(phosphooxymethyl)pyrimidine <=> ADP + 4-Amino-5-hydroxymethyl-2-methylpyrimidine diphosphate (R04509, EC 2.7.4.7). Catalysed by hydroxymethylpyrimidine kinase / phosphomethylpyrimidine kinase / thiamine-phosphate diphosphorylase: thiD (rrnAC2449).
Step 5: 4-Amino-5-hydroxymethyl-2-methylpyrimidine diphosphate + 2-(2-Carboxy-4-methylthiazol-5-yl)ethyl phosphate => Thiamin monophosphate. 4-Amino-5-hydroxymethyl-2-methylpyrimidine diphosphate + 2-(2-Carboxy-4-methylthiazol-5-yl)ethyl phosphate <=> Thiamin monophosphate + Diphosphate + CO2 (R10712, EC 2.5.1.3). Catalysed by thiamine-phosphate pyrophosphorylase: thiE (rrnAC2143); hydroxymethylpyrimidine kinase / phosphomethylpyrimidine kinase / thiamine-phosphate diphosphorylase: thiD.
Step 6: Thiamin monophosphate => Thiamin diphosphate. ATP + Thiamin monophosphate <=> ADP + Thiamin diphosphate (R00617, EC 2.7.4.16). Catalysed by thiamine-monophosphate kinase: thiL (rrnAC3177).

Adenine ribonucleotide biosynthesis, IMP => ADP,ATP (module M00049, complete in this genome):
Step 1: IMP => N6-(1,2-Dicarboxyethyl)-AMP. GTP + IMP + L-Aspartate <=> GDP + Orthophosphate + N6-(1,2-Dicarboxyethyl)-AMP (R01135, EC 6.3.4.4). Catalysed by adenylosuccinate synthase: purA (rrnAC1283).
Step 2: N6-(1,2-Dicarboxyethyl)-AMP => AMP. N6-(1,2-Dicarboxyethyl)-AMP <=> Fumarate + AMP (R01083, EC 4.3.2.2). Catalysed by adenylosuccinate lyase: purB (rrnAC0192).
Step 3: AMP => ADP. ATP + AMP <=> 2 ADP (R00127, EC 2.7.4.3). Catalysed by adenylate kinase: adk (rrnAC3346); adenylate kinase: rrnAC0531.
Step 4: ADP => ATP. ATP + NDP <=> ADP + Nucleoside triphosphate (R00331, EC 2.7.4.6). Catalysed by nucleoside-diphosphate kinase: ndk.

C1-unit interconversion, prokaryotes (module M00140, complete in this genome):
Step 1: Tetrahydrofolate => 5,10-Methylenetetrahydrofolate. 5,10-Methylenetetrahydrofolate + Glycine + H2O <=> Tetrahydrofolate + L-Serine (R00945, EC 2.1.2.1). Catalysed by glycine hydroxymethyltransferase: glyA (rrnAC0999).
Step 2: 5,10-Methylenetetrahydrofolate <=> 5,10-Methenyltetrahydrofolate. 5,10-Methylenetetrahydrofolate + NADP+ <=> 5,10-Methenyltetrahydrofolate + NADPH (R01220, EC 1.5.1.5). Catalysed by methylenetetrahydrofolate dehydrogenase (NADP+) / methenyltetrahydrofolate cyclohydrolase: folD2 (pNG7328), folD1 (rrnAC0996).
Step 3: 5,10-Methenyltetrahydrofolate <=> 10-Formyltetrahydrofolate. 5,10-Methenyltetrahydrofolate + H2O <=> 10-Formyltetrahydrofolate + H+ (R01655, EC 3.5.4.9). Catalysed by methylenetetrahydrofolate dehydrogenase (NADP+) / methenyltetrahydrofolate cyclohydrolase: folD2, folD1.
Step 4: 10-Formyltetrahydrofolate => Tetrahydrofolate. Tetrahydrofolate + Formate + ATP <=> ADP + Orthophosphate + 10-Formyltetrahydrofolate (R00943, EC 6.3.4.3). Catalysed by formate--tetrahydrofolate ligase: fhs (pNG7380).

Heme biosynthesis, archaea, siroheme => heme (module M00847, complete in this genome):
Step 1: Siroheme => 12,18-Didecarboxysiroheme. Siroheme <=> 12,18-Didecarboxysiroheme + 2 CO2 (R12000, EC 4.1.1.111). Catalysed by siroheme decarboxylase: nirH (rrnAC1711), nirD (rrnAC3307).
Step 2: 12,18-Didecarboxysiroheme <=> Fe-coproporphyrin III (R12001). Catalysed by Fe-coproporphyrin III synthase: nirJ (rrnAC1363).
Step 3: Fe-coproporphyrin III => Heme. Fe-coproporphyrin III + 2 S-Adenosyl-L-methionine <=> Heme + 2 CO2 + 2 5'-Deoxyadenosine + 2 L-Methionine (R12002, EC 1.3.98.6). Catalysed by AdoMet-dependent heme synthase: pqqE (rrnAC3489). Alternatively: Fe-coproporphyrin III + 2 Hydrogen peroxide <=> Heme + 2 CO2 + 4 H2O (R11522, EC 1.3.98.5). Catalysed by hydrogen peroxide-dependent heme synthase: rrnAC3100.

Cobalamin biosynthesis, anaerobic, uroporphyrinogen III => sirohydrochlorin => cobyrinate a,c-diamide (module M00924, partly present):
Step 1: Uroporphyrinogen III => Precorrin 2. 2 S-Adenosyl-L-methionine + Uroporphyrinogen III <=> 2 S-Adenosyl-L-homocysteine + Precorrin 2 (R03194, EC 2.1.1.107). Catalysed by uroporphyrin-III C-methyltransferase: cysG2 (rrnAC3087).
Step 2: Precorrin 2 => Sirohydrochlorin. Precorrin 2 + NAD+ <=> Sirohydrochlorin + NADH + H+ (R03947, EC 1.3.1.76). Catalysed by precorrin-2 dehydrogenase: hemX (rrnAC1709).
Step 3: Sirohydrochlorin => Cobalt-sirohydrochlorin. Sirohydrochlorin + Cobalt ion <=> Cobalt-sirohydrochlorin + 2 H+ (R05807, EC 4.99.1.3). Catalysed by sirohydrochlorin cobaltochelatase: rrnAC1289, cbiK (rrnAC3011).
Step 4: Cobalt-sirohydrochlorin => Cobalt-factor III. Cobalt-sirohydrochlorin + S-Adenosyl-L-methionine <=> Cobalt-factor III + S-Adenosyl-L-homocysteine (R05808, EC 2.1.1.151). Catalysed by precorrin-2/cobalt-factor-2 C20-methyltransferase: cbiL (rrnAC3000).
Step 5: Cobalt-factor III => Cobalt-precorrin 4. S-Adenosyl-L-methionine + Cobalt-factor III + Reduced acceptor <=> S-Adenosyl-L-homocysteine + Cobalt-precorrin 4 + Acceptor (R11580, EC 2.1.1.272). Catalysed by precorrin-3B C17-methyltransferase / cobalt-factor III methyltransferase: cobH (rrnAC3005), cbiH (rrnAC3008).
Step 6: Cobalt-precorrin 4 => Cobalt-precorrin 5A. Cobalt-precorrin 4 + S-Adenosyl-L-methionine <=> Cobalt-precorrin 5A + S-Adenosyl-L-homocysteine (R05810, EC 2.1.1.271). Catalysed by precorrin-4/cobalt-precorrin-4 C11-methyltransferase: cbiF (rrnAC3001).
Step 7: Cobalt-precorrin 5A => Cobalt-precorrin 5B. Cobalt-precorrin 5A + H2O <=> Cobalt-precorrin 5B + Acetaldehyde (R07772, EC 3.7.1.12). Catalysed by cobalt-precorrin 5A hydrolase: cbiG (rrnAC3003).
Step 8: Cobalt-precorrin 5B => Cobalt-precorrin 6. Reaction R07773. No gene is listed for this step.
Step 9: Cobalt-precorrin 6 => Cobalt-dihydro-precorrin 6. Reaction R05812. No gene is listed for this step.
Step 10: Cobalt-dihydro-precorrin 6 => Cobalt-precorrin 7. Cobalt-dihydro-precorrin 6 + S-Adenosyl-L-methionine <=> Cobalt-precorrin 7 + S-Adenosyl-L-homocysteine + CO2 (R07774, EC 2.1.1.196). Catalysed by cobalt-precorrin-6B (C15)-methyltransferase: cbiT (rrnAC2998).
Step 11: Cobalt-precorrin 7 => Cobalt-precorrin 8. Cobalt-precorrin 7 + S-Adenosyl-L-methionine <=> Cobalt-precorrin 8 + S-Adenosyl-L-homocysteine (R07775, EC 2.1.1.289). Catalysed by cobalt-precorrin-7 (C5)-methyltransferase: cbiJ (rrnAC3021).
Step 12: Cobalt-precorrin 8 <=> Cobyrinate (R05814, EC 5.4.99.60). Catalysed by precorrin-8X/cobalt-precorrin-8 methylmutase: cbiC (rrnAC3020).
Step 13: Cobyrinate => Cob(II)yrinate a,c diamide. Cobyrinate + 2 L-Glutamine + 2 ATP + 2 H2O <=> Cob(II)yrinate a,c diamide + 2 L-Glutamate + 2 ADP + 2 Orthophosphate (R05815, EC 6.3.5.11). Catalysed by cobyrinic acid a,c-diamide synthase: cbiA2 (rrnAC1102).

Siroheme biosynthesis, glutamyl-tRNA => siroheme (module M00846, partly present):
Step 1: L-Glutamyl-tRNA(Glu) => (S)-4-Amino-5-oxopentanoate. L-Glutamyl-tRNA(Glu) + NADPH + H+ <=> (S)-4-Amino-5-oxopentanoate + tRNA(Glu) + NADP+ (R04109, EC 1.2.1.70). Catalysed by glutamyl-tRNA reductase: hemA (rrnAC1708).
Step 2: (S)-4-Amino-5-oxopentanoate => 5-Aminolevulinate. 5-Aminolevulinate <=> (S)-4-Amino-5-oxopentanoate (R02272, EC 5.4.3.8). Catalysed by glutamate-1-semialdehyde 2,1-aminomutase: hemL (rrnAC2628).
Step 3: 5-Aminolevulinate => Porphobilinogen. 2 5-Aminolevulinate <=> Porphobilinogen + 2 H2O (R00036, EC 4.2.1.24). Catalysed by porphobilinogen synthase: hemB (rrnAC2610).
Step 4: Porphobilinogen => Hydroxymethylbilane. 4 Porphobilinogen + H2O <=> Hydroxymethylbilane + 4 Ammonia (R00084, EC 2.5.1.61). Catalysed by hydroxymethylbilane synthase: hemC (rrnAC3086).
Step 5: Hydroxymethylbilane => Uroporphyrinogen III. Hydroxymethylbilane <=> Uroporphyrinogen III + H2O (R03165, EC 4.2.1.75). Catalysed by uroporphyrinogen-III synthase: cysG1 (rrnAC3088).
Step 6: Uroporphyrinogen III => Precorrin 2. Reaction R03194 (cysG2), as in step 1 of module M00924.
Step 7: Precorrin 2 => Sirohydrochlorin. Reaction R03947 (hemX), as in step 2 of module M00924.
Step 8: Sirohydrochlorin => Siroheme. Reaction R02864. No gene is listed for this step.

Cobalamin biosynthesis, aerobic, uroporphyrinogen III => precorrin 2 => cobyrinate a,c-diamide (module M00925, partly present):
Step 1: Uroporphyrinogen III => Precorrin 2. Reaction R03194 (cysG2), as in step 1 of module M00924.
Step 2: Precorrin 2 => Precorrin 3A. S-Adenosyl-L-methionine + Precorrin 2 <=> S-Adenosyl-L-homocysteine + Precorrin 3A + H+ (R03948, EC 2.1.1.130). Catalysed by precorrin-2/cobalt-factor-2 C20-methyltransferase: cbiL.
Step 3: Precorrin 3A => Precorrin 3B. Reaction R05217. No gene is listed for this step.
Step 4: Precorrin 3B => Precorrin 4. S-Adenosyl-L-methionine + Precorrin 3B <=> S-Adenosyl-L-homocysteine + Precorrin 4 (R05180, EC 2.1.1.131). Catalysed by precorrin-3B C17-methyltransferase / cobalt-factor III methyltransferase: cobH, cbiH.
Step 5: Precorrin 4 => Precorrin 5. S-Adenosyl-L-methionine + Precorrin 4 <=> S-Adenosyl-L-homocysteine + Precorrin 5 (R05181, EC 2.1.1.133). Catalysed by precorrin-4/cobalt-precorrin-4 C11-methyltransferase: cbiF.
Step 6: Precorrin 5 => Precorrin 6X. Reaction R05219. No gene is listed for this step.
Step 7: Precorrin 6X => Precorrin 6Y. Reaction R05150. No gene is listed for this step.
Step 8: Precorrin 6Y => Precorrin 8X. Reaction R05149. No gene is listed for this step.
Step 9: Precorrin 8X <=> Hydrogenobyrinate (R05177, EC 5.4.99.61). Catalysed by precorrin-8X/cobalt-precorrin-8 methylmutase: cbiC.
Step 10: Hydrogenobyrinate => Hydrogenobyrinate a,c diamide. Hydrogenobyrinate + 2 L-Glutamine + 2 ATP + 2 H2O <=> Hydrogenobyrinate a,c diamide + 2 Orthophosphate + 2 L-Glutamate + 2 ADP (R05224, EC 6.3.5.9). Catalysed by cobyrinic acid a,c-diamide synthase: cbiA2.
Step 11: Hydrogenobyrinate a,c diamide => Cob(II)yrinate a,c diamide. Hydrogenobyrinate a,c diamide + Cobalt ion + ATP + H2O <=> Cob(II)yrinate a,c diamide + Orthophosphate + ADP + H+ (R05227, EC 6.6.1.2). Catalysed by cobaltochelatase CobN: cobN (rrnAC3019).

Menaquinone biosynthesis, chorismate (+ polyprenyl-PP) => menaquinol (module M00116, partly present):
Step 1: Chorismate <=> Isochorismate (R01717, EC 5.4.4.2). Catalysed by menaquinone-specific isochorismate synthase: menF (rrnAC0837).
Step 2: Isochorismate => 2-Succinyl-5-enolpyruvyl-6-hydroxy-3-cyclohexene-1-carboxylate. Isochorismate + 2-Oxoglutarate <=> 2-Succinyl-5-enolpyruvyl-6-hydroxy-3-cyclohexene-1-carboxylate + CO2 (R08165, EC 2.2.1.9). Catalysed by 2-succinyl-5-enolpyruvyl-6-hydroxy-3-cyclohexene-1-carboxylate synthase: menD (rrnAC0838).
Step 3: 2-Succinyl-5-enolpyruvyl-6-hydroxy-3-cyclohexene-1-carboxylate => (1R,6R)-6-Hydroxy-2-succinylcyclohexa-2,4-diene-1-carboxylate. Reaction R08166. No gene is listed for this step.
Step 4: (1R,6R)-6-Hydroxy-2-succinylcyclohexa-2,4-diene-1-carboxylate => 2-Succinylbenzoate. 2-Succinylbenzoate + H2O <=> (1R,6R)-6-Hydroxy-2-succinylcyclohexa-2,4-diene-1-carboxylate (R04031, EC 4.2.1.113). Catalysed by o-succinylbenzoate synthase: ykfB1 (rrnAC0844).
Step 5: 2-Succinylbenzoate => 2-Succinylbenzoyl-CoA. ATP + 2-Succinylbenzoate + CoA <=> AMP + Diphosphate + 2-Succinylbenzoyl-CoA (R04030, EC 6.2.1.26). Catalysed by o-succinylbenzoate---CoA ligase: menE (rrnAC0843).
Step 6: 2-Succinylbenzoyl-CoA => 1,4-Dihydroxy-2-naphthoyl-CoA. 2-Succinylbenzoyl-CoA <=> 1,4-Dihydroxy-2-naphthoyl-CoA + H2O (R07263, EC 4.1.3.36). Catalysed by naphthoate synthase: ech1 (rrnAC0841).
Step 7: 1,4-Dihydroxy-2-naphthoyl-CoA => 1,4-Dihydroxy-2-naphthoate. Reaction R07262. No gene is listed for this step.
Step 8: 1,4-Dihydroxy-2-naphthoate + all-trans-Polyprenyl diphosphate => Demethylmenaquinol. all-trans-Polyprenyl diphosphate + 1,4-Dihydroxy-2-naphthoate <=> Demethylmenaquinol + Diphosphate + CO2 (R10757, EC 2.5.1.74). Catalysed by 1,4-dihydroxy-2-naphthoate polyprenyltransferase: menA (rrnAC0845).
Step 9: Demethylmenaquinol => Menaquinol. Reaction R09736. No gene is listed for this step.

Cobalamin biosynthesis, cobyrinate a,c-diamide => cobalamin (module M00122, partly present):
Step 1: Cob(II)yrinate a,c diamide => Adenosyl cobyrinate a,c diamide. 2 ATP + 2 Cob(II)yrinate a,c diamide + [Reduced NADPH---hemoprotein reductase] <=> 2 Triphosphate + 2 Adenosyl cobyrinate a,c diamide + [Oxidized NADPH---hemoprotein reductase] (R12184, EC 2.5.1.17). Catalysed by cob(I)alamin adenosyltransferase: cadT (rrnAC1490); cob(I)alamin adenosyltransferase: cobI (rrnAC1936).
Step 2: Adenosyl cobyrinate a,c diamide => Adenosyl cobyrinate hexaamide. Adenosyl cobyrinate a,c diamide + 4 L-Glutamine + 4 ATP + 4 H2O <=> Adenosyl cobyrinate hexaamide + 4 L-Glutamate + 4 Orthophosphate + 4 ADP (R05225, EC 6.3.5.10). Catalysed by adenosylcobyric acid synthase: cobQ (rrnAC1938).
Step 3: Adenosyl cobyrinate hexaamide => Adenosyl cobinamide. ATP + Adenosyl cobyrinate hexaamide + (R)-1-Aminopropan-2-ol <=> ADP + Orthophosphate + Adenosyl cobinamide (R07302, EC 6.3.1.10). Catalysed by adenosylcobinamide-phosphate synthase: rrnAC1930.
Step 4: Adenosyl cobinamide => Adenosyl cobinamide phosphate. Reaction R05221 or R06558. No gene is listed for this step.
- Alternative to steps 3-4: Adenosyl cobyrinate hexaamide => Adenosyl cobinamide phosphate. Adenosyl cobyrinate hexaamide + D-1-Aminopropan-2-ol O-phosphate + ATP <=> Adenosyl cobinamide phosphate + ADP + Orthophosphate (R06529, EC 6.3.1.10). Catalysed by adenosylcobinamide-phosphate synthase: rrnAC1930.
Step 5: Adenosyl cobinamide phosphate => Adenosine-GDP-cobinamide. Reaction R05222. No gene is listed for this step.
Step 6: New starting compound: Dimethylbenzimidazole => N1-(5-Phospho-alpha-D-ribosyl)-5,6-dimethylbenzimidazole. Reaction R04148. No gene is listed for this step.
Step 7: N1-(5-Phospho-alpha-D-ribosyl)-5,6-dimethylbenzimidazole => alpha-Ribazole. Reaction R04594. No gene is listed for this step.
Step 8: Adenosine-GDP-cobinamide + alpha-Ribazole => Cobamide coenzyme. Cobamide coenzyme + GMP <=> Adenosine-GDP-cobinamide + alpha-Ribazole (R05223, EC 2.7.8.26). Catalysed by adenosylcobinamide-GDP ribazoletransferase: cobS (rrnAC1931).

Riboflavin biosynthesis, fungi, GTP => riboflavin/FMN/FAD (module M00911, partly present):
Step 1: GTP => 2,5-Diamino-6-(5-phospho-D-ribosylamino)pyrimidin-4(3H)-one. Reaction R00425. No gene is listed for this step.
Step 2: 2,5-Diamino-6-(5-phospho-D-ribosylamino)pyrimidin-4(3H)-one => 2,5-Diamino-6-(5-phospho-D-ribitylamino)pyrimidin-4(3H)-one. 2,5-Diamino-6-(5-phospho-D-ribosylamino)pyrimidin-4(3H)-one + NADH + H+ <=> 2,5-Diamino-6-(5-phospho-D-ribitylamino)pyrimidin-4(3H)-one + NAD+ (R09375, EC 1.1.1.302). Catalysed by 2,5-diamino-6-(ribosylamino)-4(3H)-pyrimidinone 5'-phosphate reductase: ribG (rrnAC1131). Alternatively: 2,5-Diamino-6-(5-phospho-D-ribosylamino)pyrimidin-4(3H)-one + NADPH + H+ <=> 2,5-Diamino-6-(5-phospho-D-ribitylamino)pyrimidin-4(3H)-one + NADP+ (R09376, EC 1.1.1.302). Catalysed by 2,5-diamino-6-(ribosylamino)-4(3H)-pyrimidinone 5'-phosphate reductase: ribG.
Step 3: 2,5-Diamino-6-(5-phospho-D-ribitylamino)pyrimidin-4(3H)-one => 5-Amino-6-(5'-phospho-D-ribitylamino)uracil. Reaction R09377. No gene is listed for this step.
Step 4: 5-Amino-6-(5'-phospho-D-ribitylamino)uracil => 5-Amino-6-(1-D-ribitylamino)uracil. Reaction R07280. No gene is listed for this step.
Step 5: New starting compound: D-Ribulose 5-phosphate => L-3,4-Dihydroxybutan-2-one 4-phosphate. D-Ribulose 5-phosphate <=> L-3,4-Dihydroxybutan-2-one 4-phosphate + Formate (R07281, EC 4.1.99.12). Catalysed by 3,4-dihydroxy 2-butanone 4-phosphate synthase: ribA (rrnAC3073).
Step 6: 5-Amino-6-(1-D-ribitylamino)uracil + L-3,4-Dihydroxybutan-2-one 4-phosphate => 6,7-Dimethyl-8-(D-ribityl)lumazine. 5-Amino-6-(1-D-ribitylamino)uracil + L-3,4-Dihydroxybutan-2-one 4-phosphate <=> 6,7-Dimethyl-8-(D-ribityl)lumazine + 2 H2O + Orthophosphate (R04457, EC 2.5.1.78). Catalysed by 6,7-dimethyl-8-ribityllumazine synthase: ribE (rrnAC1433).
Step 7: 6,7-Dimethyl-8-(D-ribityl)lumazine => Riboflavin. 2 6,7-Dimethyl-8-(D-ribityl)lumazine <=> Riboflavin + 5-Amino-6-(1-D-ribitylamino)uracil (R00066, EC 2.5.1.9). Catalysed by riboflavin synthase: ribC (rrnAC2367).
Step 8: Riboflavin => FMN. Reaction R00549. No gene is listed for this step.
Step 9: FMN => FAD. Reaction R00161. No gene is listed for this step.

NAD biosynthesis, aspartate => quinolinate => NAD (module M00115, partly present):
Step 1: L-Aspartate => Iminoaspartate. L-Aspartate + Oxygen <=> Iminoaspartate + Hydrogen peroxide (R00481, EC 1.4.3.16). Catalysed by L-aspartate oxidase: nadB (rrnAC3409).
Step 2: Iminoaspartate => Quinolinate. Quinolinate + 2 H2O + Orthophosphate <=> Iminoaspartate + Glycerone phosphate (R04292, EC 2.5.1.72). Catalysed by quinolinate synthase: nadA (rrnAC3410).
Step 3: Quinolinate => Nicotinate D-ribonucleotide. Nicotinate D-ribonucleotide + Diphosphate + CO2 <=> Quinolinate + 5-Phospho-alpha-D-ribose 1-diphosphate (R03348, EC 2.4.2.19). Catalysed by nicotinate-nucleotide pyrophosphorylase (carboxylating): nadC1 (rrnAC3408).
Step 4: Nicotinate D-ribonucleotide => Deamino-NAD+. Reaction R03005. No gene is listed for this step.
Step 5: Deamino-NAD+ => NAD+. ATP + Deamino-NAD+ + Ammonia <=> AMP + Diphosphate + NAD+ (R00189, EC 6.3.1.5). Catalysed by NAD+ synthase: nadE2 (pNG7227), nadE1 (rrnAC2486).

Pantothenate biosynthesis, valine/L-aspartate => pantothenate (module M00119, partly present):
Step 1: L-Valine <=> 3-Methyl-2-oxobutanoic acid. L-Valine + 2-Oxoglutarate <=> 3-Methyl-2-oxobutanoic acid + L-Glutamate (R01214, EC 2.6.1.42). Catalysed by branched-chain amino acid aminotransferase: ilvE2 (rrnAC0711), ilvE1 (rrnAC3071).
Step 2: 3-Methyl-2-oxobutanoic acid => 2-Dehydropantoate. Reaction R01226 (panB), as in step 1 of module M00914.
Step 3: 2-Dehydropantoate => (R)-Pantoate. Reaction R02472 (panE), as in step 2 of module M00914.
Step 4: New starting compound: L-Aspartate => beta-Alanine. L-Aspartate <=> beta-Alanine + CO2 (R00489, EC 4.1.1.11). Catalysed by tyrosine decarboxylase / aspartate 1-decarboxylase: gadD (rrnAC1798).
Step 5: (R)-Pantoate + beta-Alanine => Pantothenate. Reaction R02473. No gene is listed for this step.

Biotin biosynthesis, BioU pathway, pimeloyl-ACP/CoA => biotin (module M00950, partly present):
Step 1: Pimeloyl-[acyl-carrier protein] => 8-Amino-7-oxononanoate. Pimeloyl-[acyl-carrier protein] + L-Alanine <=> 8-Amino-7-oxononanoate + Acyl-carrier protein + CO2 (R10124, EC 2.3.1.47). Catalysed by 8-amino-7-oxononanoate synthase: bioF (rrnAC0885).
Step 2: New starting compound: Pimeloyl-CoA => 8-Amino-7-oxononanoate. Pimeloyl-CoA + L-Alanine <=> 8-Amino-7-oxononanoate + CoA + CO2 (R03210, EC 2.3.1.47). Catalysed by 8-amino-7-oxononanoate synthase: bioF.
Step 3: 8-Amino-7-oxononanoate => 8-Amino-7-(carboxyamino)nonanoate. 8-Amino-7-oxononanoate + Protein lysine + CO2 <=> 8-Amino-7-(carboxyamino)nonanoate + [Protein]-(S)-2-amino-6-oxohexanoate (R12935, EC 2.6.1.121). Catalysed by 8-amino-7-oxononanoate carboxylating dehydrogenase: gdhA3 (rrnAC0884).
Step 4: 8-Amino-7-(carboxyamino)nonanoate => Dethiobiotin. Reaction R12934. No gene is listed for this step.
Step 5: Dethiobiotin => Biotin. Dethiobiotin + Sulfur donor + 2 S-Adenosyl-L-methionine + 2 e- + 2 H+ <=> Biotin + 2 L-Methionine + 2 5'-Deoxyadenosine (R01078, EC 2.8.1.6). Catalysed by biotin synthase: bioB (rrnAC0883).

Lipoic acid biosynthesis, plants and bacteria, octanoyl-ACP => dihydrolipoyl-E2/H (module M00881, partly present):
Step 1: Octanoyl-[acp] => [Lipoyl-carrier protein E2]-N6-octanoyl-L-lysine. Reaction R12427. No gene is listed for this step.
Step 2: [Lipoyl-carrier protein E2]-N6-octanoyl-L-lysine => Enzyme N6-(dihydrolipoyl)lysine. [Lipoyl-carrier protein E2]-N6-octanoyl-L-lysine + [Fe-S] cluster scaffold protein carrying a [4Fe-4S]2+ cluster + 2 S-Adenosyl-L-methionine + 2 Reduced [2Fe-2S] ferredoxin + 8 H+ <=> Enzyme N6-(dihydrolipoyl)lysine + [Fe-S] cluster scaffold protein + 2 Hydrogen sulfide + 4 Fe2+ + 2 L-Methionine + 2 5'-Deoxyadenosine + 2 Oxidized [2Fe-2S] ferredoxin (R12423, EC 2.8.1.8). Catalysed by lipoyl synthase: lipA (rrnAC2959).
Step 3: From the substrate of step 1: Octanoyl-[acp] => [Glycine cleavage system H]-N6-octanoyl-L-lysine. Reaction R12428. No gene is listed for this step.
Step 4: [Glycine cleavage system H]-N6-octanoyl-L-lysine => Dihydrolipoylprotein. [Glycine cleavage system H]-N6-octanoyl-L-lysine + [Fe-S] cluster scaffold protein carrying a [4Fe-4S]2+ cluster + 2 S-Adenosyl-L-methionine + 2 Reduced [2Fe-2S] ferredoxin + 8 H+ <=> Dihydrolipoylprotein + [Fe-S] cluster scaffold protein + 2 Hydrogen sulfide + 4 Fe2+ + 2 L-Methionine + 2 5'-Deoxyadenosine + 2 Oxidized [2Fe-2S] ferredoxin (R12424, EC 2.8.1.8). Catalysed by lipoyl synthase: lipA.

Further reactions:
- L-Glutamate => L-Glutamyl-tRNA(Glu). tRNA(Glu) + L-Glutamate + ATP <=> L-Glutamyl-tRNA(Glu) + Diphosphate + AMP (R05578, EC 6.1.1.17). Catalysed by glutamyl-tRNA synthetase: gltX (rrnAC0085).
- 3-Ketoglutaryl-[acp] methyl ester => 3-Hydroxyglutaryl-[acp] methyl ester. 3-Ketoglutaryl-[acp] methyl ester + NADPH + H+ <=> 3-Hydroxyglutaryl-[acp] methyl ester + NADP+ (R10116, EC 1.1.1.100). Catalysed by 3-oxoacyl-[acyl-carrier protein] reductase: fabG5 (pNG7335), fabG1 (rrnAC0904), ywfD2 (rrnAC2741).
- 3-Ketopimeloyl-[acp] methyl ester => 3-Hydroxypimeloyl-[acp] methyl ester. 3-Ketopimeloyl-[acp] methyl ester + NADPH + H+ <=> 3-Hydroxypimeloyl-[acp] methyl ester + NADP+ (R10120, EC 1.1.1.100). Catalysed by 3-oxoacyl-[acyl-carrier protein] reductase: fabG5, fabG1, ywfD2.
- Adenylyl-[sulfur-carrier protein] => Thiocarboxy-[sulfur-carrier protein]. [Enzyme]-S-sulfanylcysteine + Adenylyl-[sulfur-carrier protein] + Reduced acceptor <=> AMP + Thiocarboxy-[sulfur-carrier protein] + [Enzyme]-cysteine + Acceptor (R07461, EC 2.8.1.4). Catalysed by tRNA uracil 4-sulfurtransferase: thiI (rrnAC1234).
- 6-(Hydroxymethyl)-7,8-dihydropterin => Dihydropteroate. 6-(Hydroxymethyl)-7,8-dihydropterin + 4-Aminobenzoate <=> Dihydropteroate + H2O (R03066, EC 2.5.1.15). Catalysed by dihydropteroate synthase: folP3 (rrnAC0246).
- 6-Hydroxymethyl-7,8-dihydropterin diphosphate => Dihydropteroate. 6-Hydroxymethyl-7,8-dihydropterin diphosphate + 4-Aminobenzoate <=> Diphosphate + Dihydropteroate (R03067, EC 2.5.1.15). Catalysed by dihydropteroate synthase: folP3.
- Dihydrofolate <=> Tetrahydrofolate. Tetrahydrofolate + NAD+ <=> Dihydrofolate + NADH + H+ (R00936, EC 1.5.1.3). Catalysed by dihydrofolate reductase: folA2 (pNG7359), folA1 (rrnAC0859).
- Dihydrofolate <=> Tetrahydrofolate. Tetrahydrofolate + NADP+ <=> Dihydrofolate + NADPH + H+ (R00939, EC 1.5.1.3). Catalysed by dihydrofolate reductase: folA2, folA1.
- UDP-glucose => UDP-glucuronate. UDP-glucose + H2O + 2 NAD+ <=> UDP-glucuronate + 2 NADH + 2 H+ (R00286, EC 1.1.1.22). Catalysed by UDPglucose 6-dehydrogenase: ugd2 (rrnAC3239).
- L-Tyrosine => Tyramine. L-Tyrosine <=> Tyramine + CO2 (R00736, EC 4.1.1.25). Catalysed by tyrosine decarboxylase / aspartate 1-decarboxylase: gadD.
- 3-Aminopropanal => beta-Alanine. 3-Aminopropanal + NAD+ + H2O <=> beta-Alanine + NADH + H+ (R00904, EC 1.2.1.3). Catalysed by aldehyde dehydrogenase (NAD+): aldA (pNG7352), aldY2 (rrnAC0201), aldY4 (rrnAC1973), aldY2 (rrnAC2473), aldY1 (rrnAC2631), aldY7 (rrnB0092), aldY6 (rrnB0095), aldY5 (rrnB0246).
- Dihydrolipoylprotein => Enzyme N6-(dihydrolipoyl)lysine. Dihydrolipoylprotein + Lipoyl-carrier protein E2 <=> Glycine cleavage system H + Enzyme N6-(dihydrolipoyl)lysine (R12432, EC 2.3.1.204). Catalysed by lipoyl-[GcvH]:protein N-lipoyltransferase: rrnAC2235.
- D-Ribose 5-phosphate + D-Glyceraldehyde 3-phosphate + L-Glutamine => Pyridoxal phosphate. D-Ribose 5-phosphate + D-Glyceraldehyde 3-phosphate + L-Glutamine <=> Pyridoxal phosphate + L-Glutamate + 3 H2O + Orthophosphate (R10089, EC 4.3.3.6). Catalysed by pyridoxal 5'-phosphate synthase pdxS subunit: rrnAC1732; pyridoxal 5'-phosphate synthase pdxT subunit: hisH1 (rrnAC2369).
- 7,8-Dihydroneopterin 3'-triphosphate => 7,8-Dihydroneopterin. 7,8-Dihydroneopterin 3'-triphosphate + 3 H2O <=> 7,8-Dihydroneopterin + 3 Orthophosphate (R04620, EC 3.1.3.1). Catalysed by alkaline phosphatase D: phoD (rrnAC0273).
- Heme => Heme O. Heme + H2O + trans,trans-Farnesyl diphosphate <=> Heme O + Diphosphate (R07411, EC 2.5.1.141). Catalysed by heme o synthase: ctaB (rrnAC0044).
- Heme O => Heme A. Heme O + H2O + 2 Acceptor <=> Heme A + 2 Reduced acceptor (R07412, EC 1.17.99.9). Catalysed by heme a synthase: ccp (rrnAC1751).
- GTP => 7,8-Dihydroneopterin 3'-triphosphate. GTP + H2O <=> 7,8-Dihydroneopterin 3'-triphosphate + Formate (R00424, EC 3.5.4.16). Catalysed by GTP cyclohydrolase IA: folE (pNG7382).
- 7,8-Dihydroneopterin 3'-triphosphate => 6-Pyruvoyltetrahydropterin. 7,8-Dihydroneopterin 3'-triphosphate <=> 6-Pyruvoyltetrahydropterin + Triphosphate (R04286, EC 4.2.3.12). Catalysed by 6-pyruvoyltetrahydropterin/6-carboxytetrahydropterin synthase: pNG7104, ptpS (rrnAC2166).
- 4-Methyl-5-(2-phosphooxyethyl)thiazole + 4-Amino-5-hydroxymethyl-2-methylpyrimidine diphosphate => Thiamin monophosphate. 4-Amino-5-hydroxymethyl-2-methylpyrimidine diphosphate + 4-Methyl-5-(2-phosphooxyethyl)thiazole <=> Diphosphate + Thiamin monophosphate (R03223, EC 2.5.1.3). Catalysed by thiamine-phosphate pyrophosphorylase: thiE; hydroxymethylpyrimidine kinase / phosphomethylpyrimidine kinase / thiamine-phosphate diphosphorylase: thiD.
- NAD+ => NADP+. ATP + NAD+ <=> ADP + NADP+ (R00104, EC 2.7.1.23). Catalysed by NAD+ kinase: rrnAC0727, rrnAC0821, ppnK (rrnAC3391).
- Dihydrofolate <=> Folate. Dihydrofolate + NAD+ <=> Folate + NADH + H+ (R02235, EC 1.5.1.3). Catalysed by dihydrofolate reductase: folA2, folA1.
- Folate => Tetrahydrofolate. Tetrahydrofolate + 2 NAD+ <=> Folate + 2 NADH + 2 H+ (R00937, EC 1.5.1.3). Catalysed by dihydrofolate reductase: folA2, folA1.
- Folate => Tetrahydrofolate. Tetrahydrofolate + 2 NADP+ <=> Folate + 2 NADPH + 2 H+ (R00940, EC 1.5.1.3). Catalysed by dihydrofolate reductase: folA2, folA1.
- Dihydrofolate <=> Folate. Dihydrofolate + NADP+ <=> Folate + NADPH + H+ (R02236, EC 1.5.1.3). Catalysed by dihydrofolate reductase: folA2, folA1.
- Thiamine => 5-(2-Hydroxyethyl)-4-methylthiazole + 4-Amino-5-hydroxymethyl-2-methylpyrimidine. Thiamine + H2O <=> 4-Amino-5-hydroxymethyl-2-methylpyrimidine + 5-(2-Hydroxyethyl)-4-methylthiazole + H+ (R02133, EC 3.5.99.2). Catalysed by thiaminase (transcriptional activator TenA): tenA (rrnAC1765), tenA-2 (rrnAC1767).
- 4-Amino-5-hydroxymethyl-2-methylpyrimidine => 4-Amino-2-methyl-5-(phosphooxymethyl)pyrimidine. ATP + 4-Amino-5-hydroxymethyl-2-methylpyrimidine <=> ADP + 4-Amino-2-methyl-5-(phosphooxymethyl)pyrimidine (R03471, EC 2.7.1.49). Catalysed by hydroxymethylpyrimidine kinase / phosphomethylpyrimidine kinase / thiamine-phosphate diphosphorylase: thiD.
- Enzyme N6-(dihydrolipoyl)lysine <=> Enzyme N6-(lipoyl)lysine. Enzyme N6-(dihydrolipoyl)lysine + NAD+ <=> Enzyme N6-(lipoyl)lysine + NADH + H+ (R07618, EC 1.8.1.4). Catalysed by dihydrolipoyl dehydrogenase: lpdA2 (rrnAC2953), lpdA3 (rrnB0197).
- L-Methionine => S-Adenosyl-L-methionine. Orthophosphate + Diphosphate + S-Adenosyl-L-methionine <=> ATP + L-Methionine + H2O (R00177, EC 2.5.1.6). Catalysed by S-adenosylmethionine synthetase: metK (rrnAC1233).
- Nicotinate => Nicotinate D-ribonucleotide. Nicotinate D-ribonucleotide + Diphosphate + ADP + Orthophosphate <=> Nicotinate + 5-Phospho-alpha-D-ribose 1-diphosphate + ATP + H2O + H+ (R01724, EC 6.3.4.21). Catalysed by nicotinate phosphoribosyltransferase: rrnAC2241.
- Cob(I)alamin => Cobamide coenzyme. ATP + Cob(I)alamin <=> Triphosphate + Cobamide coenzyme (R01492, EC 2.5.1.17). Catalysed by cob(I)alamin adenosyltransferase: cadT; cob(I)alamin adenosyltransferase: cobI.
- Octanoic acid => [Lipoyl-carrier protein E2]-N6-octanoyl-L-lysine. ATP + Octanoic acid + Lipoyl-carrier protein E2 <=> [Lipoyl-carrier protein E2]-N6-octanoyl-L-lysine + AMP + Diphosphate (R12429, EC 6.3.1.20). Catalysed by lipoate---protein ligase: lpl (rrnAC2019).
- 7,8-Dihydrobiopterin => Tetrahydrobiopterin. Tetrahydrobiopterin + NADP+ <=> 7,8-Dihydrobiopterin + NADPH + H+ (R11765, EC 1.5.1.3). Catalysed by dihydrofolate reductase: folA2, folA1.

Modules complete in this genome:
- Adenine ribonucleotide biosynthesis, IMP => ADP,ATP (M00049)
- De novo pyrimidine biosynthesis, glutamine (+ PRPP) => UMP (M00051)
- Pyrimidine ribonucleotide biosynthesis, UMP => UDP/UTP,CDP/CTP (M00052)
- C1-unit interconversion, prokaryotes (M00140)
- F420 biosynthesis, archaea (M00378)
- Heme biosynthesis, archaea, siroheme => heme (M00847)
- Molybdenum cofactor biosynthesis, GTP => molybdenum cofactor (M00880)
- Coenzyme A biosynthesis, archaea, 2-oxoisovalerate => 4-phosphopantoate => CoA (M00914)
- Pyridoxal phosphate biosynthesis, R5P + glyceraldehyde-3P + glutamine => pyridoxal-P (M00916)
- Thiamine biosynthesis, archaea, AIR (+ NAD+) => TMP/TPP (M00896)
